AGORA2 Streptococcus agalactiae FSL S3 654: Pyruvate metabolism
Organism: Streptococcus agalactiae FSL S3 654
22 reactions and 35 genes.

reaction | equation | compartment | EC | gene rule | PMID
acetate kinase | Acetate + ATP ⇌ Acetyl phosphate + ADP | cytosol | 2.7.2.1 | SAG0009_RS0107965 or WP_000047534.1 | -
phosphotransacetylase | Acetyl-CoA + phosphate ⇌ Acetyl phosphate + CoA | cytosol | 2.3.1.8 | WP_042749495.1 or SAG0009_RS0112135 | -
acetoin dehydrogenase | (R)-Acetoin + NAD+ → Diacetyl + H+ + NADH | cytosol | 1.1.1.5 | SAG0009_RS0104280 | -
(R)-Acetoin racemase | (R)-Acetoin ⇌ (S)-Acetoin | cytosol | - | WP_000106175.1 or SAG0009_RS0111275 | -
alcohol dehydrogenase (glycerol) | D-Glyceraldehyde + H+ + NADH ⇌ Glycerol + NAD+ | cytosol | 1.1.1.1 | SAG0009_RS0104845 or WP_001200715.1 or SAG0009_RS0104840 | -
S lactate acetaldehyde lyase formate forming | L-lactate → Acetaldehyde + Formate | cytosol | - | SAG0009_RS0102005 | -
acetaldehyde dehydrogenase (acetylating) | Acetaldehyde + CoA + NAD+ ⇌ Acetyl-CoA + H+ + NADH | cytosol | 1.2.1.10 | SAG0009_RS0104845 | -
Acetyl-CoA:carbon-dioxide ligase (ADP-forming) | Acetyl-CoA + Carboxybiotin-carboxyl-carrier protein → Holocarboxylase (biotin covalent bound to Lys residue of apoC) + Malonyl-CoA | cytosol | 6.4.1.2 | SAG0009_RS0104195 and SAG0009_RS0104200 | -
L-Lactate dehydrogenase, irreversible | 2 Ferricytochrome c + L-lactate → 2 Ferrocytochrome C + 2 H+ + Pyruvate | cytosol | - | WP_000197053.1 or SAG0009_RS0109625 or QOR44_RS04470 or SAG0009_RS0103460 | -
2-aceto-2-hydroxybutanoate synthase | 2-Oxobutanoate + H+ + Pyruvate → (S)-2-Aceto-2-hydroxybutanoate + CO2 | cytosol | 2.2.1.6 | WP_017643909.1 | -
D-Lactate Dehydrogenase | D-lactate + NAD+ ⇌ H+ + NADH + Pyruvate | cytosol | 1.1.1.28 | SAG0009_RS0107865 or SAG0009_RS0107865 | -
pyruvate formate lyase | CoA + Pyruvate → Acetyl-CoA + Formate | cytosol | 2.3.1.54 | SAG0009_RS0108945 or (SAG0009_RS0107590 or SAG0009_RS0104545) | -
L-Lactate dehydrogenase (ubiquinone) | L-lactate + Ubiquinone-8 → Pyruvate + Ubiquinol-8 | cytosol | 1.1.2.3 | SAG0009_RS0109625 or SAG0009_RS0103460 or QOR44_RS04470 or WP_000197053.1 | -
L-Lactate dehydrogenase (menaquinone) | L-lactate + Menaquinone 8 → Menaquinol 8 + Pyruvate | cytosol | 1.1.2.3 | SAG0009_RS0103460 or QOR44_RS04470 or SAG0009_RS0109625 or WP_000197053.1 | -
Malic Enzyme (NADP) | L-malate + NADP+ → CO2 + NADPH + Pyruvate | cytosol | 1.1.1.40 | SAG0009_RS0101000 | -
phosphoenolpyruvate carboxylase, reversible | H+ + Oxaloacetate + phosphate ⇌ CO2 + H2O + Phosphoenolpyruvate | cytosol | 4.1.1.31 | SAG0009_RS0111000 or WP_000019272.1 | -
Dihydroxyacetone phosphotransferase | glycerone + Phosphoenolpyruvate → Dihydroxyacetone phosphate + Pyruvate | cytosol | 2.7.1.121 | SAG0009_RS0100245 or SAG0009_RS0100245 or SAG0009_RS0100240 or SAG0009_RS0100235 | -
Pyrophosphate:acetate phosphotransferase | Acetate + Diphosphate → Acetyl phosphate + phosphate | cytosol | - | WP_000237851.1 or SAG0009_RS0110275 or arcC or SAG0009_RS0102280 | -
D-Lactate dehydrogenase irreversible | 2 Ferricytochrome c + D-lactate → 2 Ferrocytochrome C + 2 H+ + Pyruvate | cytosol | 1.1.2.4, 1.1.2.5 | SAG0009_RS0107865 | -
Hydroxyacylglutathione Hydrolase | H2O + (R)-S-lactoylglutathionate(1-) → Reduced glutathione + H+ + D-lactate | cytosol | 3.1.2.6 | SAG0009_RS0104285 | -
Lactoylglutathione Lyase | Reduced glutathione + methylglyoxal → (R)-S-lactoylglutathionate(1-) | cytosol | 4.4.1.5 | SAG0009_RS0105250 or WP_001116200.1 | -
D-lactate dehydrogenase | D-lactate + Ubiquinone-8 → Pyruvate + Ubiquinol-8 | cytosol | 1.1.2.4 | SAG0009_RS0107865 | -

Genes: SAG0009_RS0104845, SAG0009_RS0104195, SAG0009_RS0104200, WP_017643909.1, SAG0009_RS0107965, WP_000047534.1, SAG0009_RS0104280, WP_000106175.1, SAG0009_RS0111275, WP_001200715.1, SAG0009_RS0104840, SAG0009_RS0100245, SAG0009_RS0100240, SAG0009_RS0100235, SAG0009_RS0107865, SAG0009_RS0104285, SAG0009_RS0102005, SAG0009_RS0105250, WP_001116200.1, WP_000197053.1, SAG0009_RS0109625, QOR44_RS04470, SAG0009_RS0103460, SAG0009_RS0101000, SAG0009_RS0108945, SAG0009_RS0107590, SAG0009_RS0104545, SAG0009_RS0111000, WP_000019272.1, WP_000237851.1, SAG0009_RS0110275, arcC, SAG0009_RS0102280, WP_042749495.1, SAG0009_RS0112135